ST32124_grampos_2022gapclosed (jeremymchacon/comets_protocols): Reactions with no subsystem
Organism: an organism or community that the file does not name
25 reactions and 16 genes.

- Arsenate + Reduced thioredoxin -> Arsenite + H2O + Oxidized thioredoxin in the cytosol. Arsenate reductase (thioredoxin) (EC 1.20.4.4), encoded by ST2760739561.
- O-Acetyl-L-serine + Thiosulfate -> Acetate + S-Sulfo-L-cysteine in the cytosol. CYSS2 (EC 2.5.1.47), encoded by ST2760736354.
- 2 Reduced glutathione + S-Sulfo-L-cysteine <-> L-Cysteine + Oxidized glutathione + H+ + Sulfite in the cytosol. SCYSSL, no gene assigned.
- L-Cysteine + O-Succinyl-L-homoserine -> H+ + Succinate + L Cystathionine in the cytosol. O succinylhomoserine lyase  L cysteine, no gene assigned.
- H2O + L Cystathionine -> 2-Oxobutanoate + L-Cysteine + Ammonium in the cytosol. Cystathionine g lyase, encoded by ST2760738999.
- 0.0002165 10-Formyltetrahydrofolate + 0.498716 L-Alanine + 0.0002165 S-Adenosyl-L-methionine + 0.28717 L-Arginine + 0.234029 L-Asparagine + 0.234029 L-Aspartate + 52.5472 ATP + 0.00505328 Calcium + 0.00505328 Chloride + 0.00055921 CoA + 9.70851e-05 Co2+ + 0.129616 CTP + 0.000688333 Cu2+ + 0.0889105 L-Cysteine + 0.0254033 DATP + 0.0262295 DCTP + 0.0262295 DGTP + 0.0254033 DTTP + 0.0002165 FAD + 0.00651927 Fe2+ + 0.00758041 Fe3+ + 0.255489 L-Glutamine + 0.255489 L-Glutamate + 0.59478 Glycine + 0.000970851 Glycerol teichoic acid n45 unlinked unsubstituted + 0.000970851 Glycerol teichoic acid n45 unlinked D ala substituted + 0.000970851 Glycerol teichoic acid n45 unlinked glucose substituted + 0.208826 GTP + 47.1848 H2O + 0.0919765 L-Histidine + 0.28206 L-Isoleucine + 0.189503 Potassium + 0.437399 L-Leucine + 4.85426e-05 Lipoteichoic acid n24 linked glucose substituted + 4.85426e-05 Lipoteichoic acid n24 linked N acetyl D glucosamine + 4.85426e-05 Lipoteichoic acid n24 linked D alanine substituted + 4.85426e-05 Lipoteichoic acid n24 linked unsubstituted + 0.333158 L-Lysine + 0.149206 L-Methionine + 0.00842213 Magnesium + 0.0002165 5,10-Methylenetetrahydrofolate + 0.000670858 Mn2+ + 9.70851e-05 Menaquinol 8 + 0.00177763 NAD+ + 0.00043397 NADP+ + 0.00970851 Peptidoglycan subunit of Bacillus subtilis + 0.179865 L-Phenylalanine + 0.214611 L-Proline + 0.0002165 Pyridoxal 5'-phosphate + 0.0002165 Riboflavin + 0.209502 L-Serine + 0.00421155 Sulfate + 0.0002165 5,6,7,8-Tetrahydrofolate + 0.0002165 Thiamine diphosphate + 0.246292 L-Threonine + 0.0551861 L-Tryptophan + 0.133876 L-Tyrosine + 0.139904 UTP + 0.410827 L-Valine + 0.00033106 Zinc -> 52.3774 ADP + 52.3774 H+ + 52.3732 Phosphate + 0.751345 Diphosphate in the cytosol. Biomass reaction, no gene assigned.
- H2O + L Cystathionine -> L-Homocysteine + Ammonium + Pyruvate in the cytosol. Cystathionine b lyase, encoded by ST2760741811.
- L-Glutamate + Mercaptopyruvate -> 2-Oxoglutarate + L-Cysteine in the cytosol. Cysteine transaminase irreversible (EC 2.6.1.3), no gene assigned.
- H2 + 2 Ferredoxin (oxidized) 2[4Fe-4S] <-> 2 H+ + 2 Ferredoxin (reduced) 2[4Fe-4S] in the cytosol. ECHH 0, no gene assigned.
- (S)-3-Hydroxydodecanoyl-CoA <-> H2O + Trans Dodec 2 enoyl CoA in the cytosol. 3 hydroxyacyl CoA dehydratase  3 hydroxydodecanoyl CoA, encoded by G_ST2760737331 or ST2760741160.
- Reduced FMN + NADP+ -> FMN + H+ + NADPH in the cytosol. NAD(P)H-flavin oxidoreductase (EC 1.5.1.39), encoded by ST2760735702.
- Acetoacetyl-CoA + H+ + NADH <-> NAD+ + S 3 Hydroxybutyryl CoA in the cytosol. 3 hydroxyacyl CoA dehydrogenase  acetoacetyl CoA, encoded by ST2760736368.
- S 3 Hydroxybutyryl CoA <-> Crotonoyl-CoA + H2O in the cytosol. 3 hydroxyacyl CoA dehydratase  3 hydroxybutanoyl CoA, encoded by G_ST2760737331 or ST2760741160.
- (S)-2-Acetolactate + H+ + NADPH -> (R)-2,3-Dihydroxy-3-methylbutanoate + NADP+ in the cytosol. Acetohydroxy acid isomeroreductase (EC 1.1.1.86), encoded by ST2760737264.
- 3-Oxohexanoyl-CoA + CoA -> Acetyl-CoA + Butanoyl-CoA in the cytosol. 3-ketoacyl-CoA thiolase (EC 2.3.1.9), encoded by ST2760740941.
- Acetoacetyl-CoA + Acetyl-CoA + H2O -> CoA + H+ + Hydroxymethylglutaryl CoA C27H39N7O20P3S in the cytosol. Hydroxymethylglutaryl CoA synthase (ir) (EC 2.3.3.10), no gene assigned.
- 3-Oxooctanoyl-CoA + CoA -> Acetyl-CoA + Hexanoyl-CoA (n-C6:0CoA) in the cytosol. 3-ketoacyl-CoA thiolase (EC 2.3.1.9), encoded by ST2760740941.
- 3-Oxodecanoyl-CoA + CoA -> Acetyl-CoA + Octanoyl-CoA (n-C8:0CoA) in the cytosol. 3-ketoacyl-CoA thiolase (EC 2.3.1.9), encoded by ST2760740941.
- 3-Oxododecanoyl-CoA + CoA -> Acetyl-CoA + Decanoyl-CoA (n-C10:0CoA) in the cytosol. 3-ketoacyl-CoA thiolase (EC 2.3.1.9), encoded by ST2760740941.
- 3-Oxotetradecanoyl-CoA + CoA -> Acetyl-CoA + Dodecanoyl-CoA (n-C12:0CoA) in the cytosol. 3-ketoacyl-CoA thiolase (EC 2.3.1.9), encoded by ST2760740941.
- 3-Oxohexadecanoyl-CoA + CoA -> Acetyl-CoA + Tetradecanoyl-CoA (n-C14:0CoA) in the cytosol. 3-ketoacyl-CoA thiolase (EC 2.3.1.9), encoded by ST2760740941.
- H+ + NADH + O2 -> Hydrogen peroxide + NAD+ in the cytosol. NADH oxidase (EC 1.6.3.3), encoded by G_ST2760735833 and ST2760735834.
- 3-Phospho-D-glyceroyl phosphate + ADP <-> 3-Phospho-D-glycerate + ATP in the cytosol. Phosphoglycerate kinase, encoded by ST2760741036.
- 3-Phospho-D-glycerate <-> D-Glycerate 2-phosphate in the cytosol. Phosphoglycerate mutase (EC 5.4.2.12), encoded by G_ST2760736895 or ST2760740213.
- D-Glucose 6-phosphate + H2O -> D-Glucose + Phosphate in the cytosol. PPGKr (EC 3.1.3.9), encoded by ST2760737832.

Genes: ST2760739561, ST2760736354, ST2760738999, ST2760741811, G_ST2760737331, ST2760741160, ST2760735702, ST2760736368, ST2760737264, ST2760740941, G_ST2760735833, ST2760735834, ST2760741036, G_ST2760736895, ST2760740213, ST2760737832